Glycine, serine and threonine metabolism in an organism or community that the file does not name
Subsystem of bin_50_metaspades (gzampieri/coco_paper), a genome-scale metabolic model of an organism or community that the file does not name. It holds 3 reactions and 6 genes.
The model file names no subsystems; reactions are grouped by the subsystem or pathway that their identifiers have in BiGG, VMH, KEGG or MetaCyc, so a group may be only a fragment of its pathway.

1. Glycine-cleavage complex, EC 1.4.4.2
   Glycine + H+ + Lipoylprotein => CO2 + S Aminomethyldihydrolipoylprotein  (cytosol)
   Genes: bin_50_metaspades__56_10 or (bin_50_metaspades__27_11 and bin_50_metaspades__56_10 and bin_50_metaspades__56_11) or (bin_50_metaspades__27_11 and bin_50_metaspades__37_8 and bin_50_metaspades__56_10 and bin_50_metaspades__56_11)

2. Dihydrolipoamide dehydrogenase
   Nicotinamide adenine dinucleotide + Dihydrolipoyl carrier protein LarG => H+ + Nicotinamide adenine dinucleotide - reduced + Lipoyl carrier protein LarG  (cytosol)
   Genes: bin_50_metaspades__56_12 or (bin_50_metaspades__27_11 and bin_50_metaspades__56_12)

3. 2-Oxobutanoate dehydrogenase, cytosolic
   2-Oxobutanoate + Coenzyme A + Nicotinamide adenine dinucleotide => CO2 + Nicotinamide adenine dinucleotide - reduced + Propanoyl-CoA  (cytosol)
   Genes: bin_50_metaspades__40_15 or (bin_50_metaspades__27_11 and bin_50_metaspades__40_15)

Genes: bin_50_metaspades__56_10, bin_50_metaspades__27_11, bin_50_metaspades__56_11, bin_50_metaspades__37_8, bin_50_metaspades__56_12, bin_50_metaspades__40_15